Benzoxazinoid biosynthesis in Paenibacillus sp. (strain JDR-2)
Subsystem of Path2Models BMID000000142012, a genome-scale metabolic model of Paenibacillus sp. (strain JDR-2). It holds 1 reaction and 4 genes.
The model assigns no subsystems; reactions are grouped by the KEGG pathway of their KEGG reaction, so a group may be only a fragment of its pathway. Arrows are two-way because the pipeline did not curate directions.

- indole + D-glyceraldehyde 3-phosphate ⇌ (1S,2R)-1-C-(indol-3-yl)glycerol 3-phosphate(2-) in the intracellular. (1S,2R)-1-C-(indol-3-yl)glycerol 3-phosphate D-glyceraldehyde-3-phosphate-lyase (EC 4.1.2.8, 4.2.1.20), encoded by Pjdr2_2422 or MetaCyc_GH5H_2507_MONOMER or MetaCyc_GH5H_4812_MONOMER or MetaCyc_GH5H_2508_MONOMER.

Genes: Pjdr2_2422, MetaCyc_GH5H_2507_MONOMER, MetaCyc_GH5H_4812_MONOMER, MetaCyc_GH5H_2508_MONOMER